Pathway: Carbon metabolism - Klebsiella terrigena
KEGG pathway rtg01200
Organism: Klebsiella terrigena (Prokaryotes > Bacteria > Enterobacteria > Klebsiella)
Derived from the reference map by orthology, which does not show that the pathway is active here.
Class: Pathway map

Carbon metabolism is the most basic aspect of life. This map presents an overall view of central carbon metabolism, where the number of carbons is shown for each compound denoted by a circle, excluding a cofactor (CoA, CoM, THF, or THMPT) that is replaced by an asterisk. The map contains carbon utilization pathways of glycolysis (map00010), pentose phosphate pathway (map00030), and citrate cycle (map00020), and six known carbon fixation pathways (map00710 and map00720) as well as some pathways of methane metabolism (map00680). The six carbon fixation pathways are: (1) reductive pentose phosphate cycle (Calvin cycle) in plants and cyanobacteria that perform oxygenic photosynthesis, (2) reductive citrate cycle in photosynthetic green sulfur bacteria and some chemolithoautotrophs, (3) 3-hydroxypropionate bi-cycle in photosynthetic green nonsulfur bacteria, two variants of 4-hydroxybutyrate pathways in Crenarchaeota called (4) hydroxypropionate-hydroxybutyrate cycle and (5) dicarboxylate-hydroxybutyrate cycle, and (6) reductive acetyl-CoA pathway in methanogenic bacteria.

Pentose phosphate pathway (Pentose phosphate cycle) (module M00004, complete in this genome)
1. beta-D-Glucose 6-phosphate => D-Glucono-1,5-lactone 6-phosphate. beta-D-Glucose 6-phosphate + NADP+ <=> D-Glucono-1,5-lactone 6-phosphate + NADPH + H+ (R02736, EC 1.1.1.363, 1.1.1.49). Catalysed by glucose-6-phosphate 1-dehydrogenase: zwf (NCTC13098_02731). Alternatively: beta-D-Glucose 6-phosphate + NAD+ <=> D-Glucono-1,5-lactone 6-phosphate + NADH + H+ (R10907, EC 1.1.1.363). Catalysed by glucose-6-phosphate 1-dehydrogenase: zwf.
2. D-Glucono-1,5-lactone 6-phosphate => 6-Phospho-D-gluconate. D-Glucono-1,5-lactone 6-phosphate + H2O <=> 6-Phospho-D-gluconate (R02035, EC 3.1.1.31). Catalysed by 6-phosphogluconolactonase: pgl (NCTC13098_05248), NCTC13098_06646.
3. 6-Phospho-D-gluconate => D-Ribulose 5-phosphate. 6-Phospho-D-gluconate + NADP+ <=> D-Ribulose 5-phosphate + CO2 + NADPH + H+ (R01528, EC 1.1.1.44). Catalysed by 6-phosphogluconate dehydrogenase: gnd (NCTC13098_02337). Alternatively: 6-Phospho-D-gluconate + NAD+ <=> D-Ribulose 5-phosphate + CO2 + NADH + H+ (R10221, EC 1.1.1.343). Catalysed by 6-phosphogluconate dehydrogenase: gnd.
4. D-Ribulose 5-phosphate <=> D-Xylulose 5-phosphate (R01529, EC 5.1.3.1). Catalysed by ribulose-phosphate 3-epimerase: rpe (NCTC13098_00459).
5. From the product of step 3: D-Ribulose 5-phosphate <=> D-Ribose 5-phosphate. D-Ribose 5-phosphate <=> D-Ribulose 5-phosphate (R01056, EC 5.3.1.6). Catalysed by ribose 5-phosphate isomerase A: rpiA (NCTC13098_01046); ribose 5-phosphate isomerase B: rpiB (NCTC13098_01633).
6. D-Ribose 5-phosphate + D-Xylulose 5-phosphate <=> Sedoheptulose 7-phosphate + D-Glyceraldehyde 3-phosphate. Sedoheptulose 7-phosphate + D-Glyceraldehyde 3-phosphate <=> D-Ribose 5-phosphate + D-Xylulose 5-phosphate (R01641, EC 2.2.1.1). Catalysed by transketolase: tktA_1 (NCTC13098_01037), tktA_2 (NCTC13098_01038), tktA_3 (NCTC13098_01635), tktB_1 (NCTC13098_01830), tktA_4 (NCTC13098_01970), dxs_1 (NCTC13098_01971), tktA_5 (NCTC13098_03169), tktB_2 (NCTC13098_05052), dxs_2 (NCTC13098_05054), dxs_3 (NCTC13098_05449), tkt (NCTC13098_05450).
7. Sedoheptulose 7-phosphate + D-Glyceraldehyde 3-phosphate <=> D-Erythrose 4-phosphate + D-Fructose 6-phosphate (R08575, EC 2.2.1.2). Catalysed by transaldolase: talA_1 (NCTC13098_01634), talA_2 (NCTC13098_03160), talB_2 (NCTC13098_06315).
8. D-Erythrose 4-phosphate + D-Xylulose 5-phosphate <=> D-Fructose 6-phosphate + D-Glyceraldehyde 3-phosphate. D-Fructose 6-phosphate + D-Glyceraldehyde 3-phosphate <=> D-Erythrose 4-phosphate + D-Xylulose 5-phosphate (R01067, EC 2.2.1.1). Catalysed by transketolase: tktA_1, tktA_2, tktA_3, tktB_1, tktA_4, dxs_1, tktA_5, tktB_2, dxs_2, dxs_3, tkt.
9. D-Fructose 6-phosphate <=> alpha-D-Glucose 6-phosphate. alpha-D-Glucose 6-phosphate <=> D-Fructose 6-phosphate (R13199, EC 5.3.1.9). Catalysed by glucose-6-phosphate isomerase: pgi (NCTC13098_06879); glucose-6-phosphate isomerase, archaeal: NCTC13098_06292, NCTC13098_06293.
10. alpha-D-Glucose 6-phosphate <=> beta-D-Glucose 6-phosphate (R02739, EC 5.3.1.9). Catalysed by glucose-6-phosphate isomerase: pgi; glucose-6-phosphate isomerase, archaeal: NCTC13098_06292, NCTC13098_06293.

Glycolysis (Embden-Meyerhof pathway), glucose => pyruvate (module M00001, complete in this genome)
1. alpha-D-Glucose => alpha-D-Glucose 6-phosphate. ATP + alpha-D-Glucose <=> ADP + alpha-D-Glucose 6-phosphate (R01786, EC 2.7.1.2). Catalysed by glucokinase: glk (NCTC13098_01879).
2. alpha-D-Glucose 6-phosphate <=> D-Fructose 6-phosphate. Reaction R13199 (pgi, NCTC13098_06292, NCTC13098_06293), as in step 9 of module M00004.
3. D-Fructose 6-phosphate => D-Fructose 1,6-bisphosphate. ATP + D-Fructose 6-phosphate <=> ADP + D-Fructose 1,6-bisphosphate (R00756, EC 2.7.1.11). Catalysed by 6-phosphofructokinase 1: pfkA_1 (NCTC13098_02404), pfkA_2 (NCTC13098_07111); 6-phosphofructokinase 2: pfkB (NCTC13098_03049).
4. D-Fructose 1,6-bisphosphate <=> Glycerone phosphate + D-Glyceraldehyde 3-phosphate (R01068, EC 4.1.2.13). Catalysed by fructose-bisphosphate aldolase, class II: fbaA (NCTC13098_01041), fba (NCTC13098_05844); fructose-bisphosphate aldolase, class I: fbaB_1 (NCTC13098_02220).
5. Glycerone phosphate <=> D-Glyceraldehyde 3-phosphate. D-Glyceraldehyde 3-phosphate <=> Glycerone phosphate (R01015, EC 5.3.1.1). Catalysed by triosephosphate isomerase (TIM): tpiA_1 (NCTC13098_00105).
6. D-Glyceraldehyde 3-phosphate <=> 3-Phospho-D-glyceroyl phosphate. D-Glyceraldehyde 3-phosphate + Orthophosphate + NAD+ <=> 3-Phospho-D-glyceroyl phosphate + NADH + H+ (R01061, EC 1.2.1.12). Catalysed by glyceraldehyde 3-phosphate dehydrogenase (phosphorylating): gap_1 (NCTC13098_03510), gap_3 (NCTC13098_03978), gapA_2 (NCTC13098_04235).
7. 3-Phospho-D-glyceroyl phosphate <=> 3-Phospho-D-glycerate. ATP + 3-Phospho-D-glycerate <=> ADP + 3-Phospho-D-glyceroyl phosphate (R01512, EC 2.7.2.3). Catalysed by phosphoglycerate kinase: pgk (NCTC13098_01040).
8. 3-Phospho-D-glycerate <=> 2-Phospho-D-glycerate. 2-Phospho-D-glycerate <=> 3-Phospho-D-glycerate (R01518, EC 5.4.2.11, 5.4.2.12). Catalysed by 2,3-bisphosphoglycerate-dependent phosphoglycerate mutase: gpmA (NCTC13098_05260); 2,3-bisphosphoglycerate-independent phosphoglycerate mutase: gpmI (NCTC13098_00154); 2,3-bisphosphoglycerate-dependent phosphoglycerate mutase: cobC_3 (NCTC13098_06336).
9. 2-Phospho-D-glycerate <=> Phosphoenolpyruvate. 2-Phospho-D-glycerate <=> Phosphoenolpyruvate + H2O (R00658, EC 4.2.1.11). Catalysed by enolase 1/2/3: eno (NCTC13098_04840).
10. Phosphoenolpyruvate => Pyruvate. ATP + Pyruvate <=> ADP + Phosphoenolpyruvate (R00200, EC 2.7.1.40). Catalysed by pyruvate kinase: pykF (NCTC13098_03098).

Citrate cycle (TCA cycle, Krebs cycle) (module M00009, complete in this genome)
1. Acetyl-CoA + Oxaloacetate <=> Citrate. Citrate + CoA <=> Acetyl-CoA + H2O + Oxaloacetate (R00351, EC 2.3.3.1). Catalysed by citrate synthase: gltA_1 (NCTC13098_03703), gltA_2 (NCTC13098_05293).
2. Citrate => Isocitrate. Citrate <=> cis-Aconitate + H2O (R01325, EC 4.2.1.3). Catalysed by aconitate hydratase 2 / 2-methylisocitrate dehydratase: acnB (NCTC13098_06162); aconitate hydratase A / 2-methylisocitrate dehydratase: acnA (NCTC13098_04139). Then: Isocitrate <=> cis-Aconitate + H2O (R01900, EC 4.2.1.3). Catalysed by aconitate hydratase 2 / 2-methylisocitrate dehydratase: acnB; aconitate hydratase A / 2-methylisocitrate dehydratase: acnA. Alternatively: Citrate <=> Isocitrate (R01324, EC 4.2.1.3). Catalysed by aconitate hydratase 2 / 2-methylisocitrate dehydratase: acnB; aconitate hydratase A / 2-methylisocitrate dehydratase: acnA.
3. Isocitrate => 2-Oxoglutarate. Isocitrate + NADP+ <=> Oxalosuccinate + NADPH + H+ (R01899, EC 1.1.1.42). Catalysed by isocitrate dehydrogenase: icd (NCTC13098_04383). Then: Oxalosuccinate <=> 2-Oxoglutarate + CO2 (R00268, EC 1.1.1.42). Catalysed by isocitrate dehydrogenase: icd. Alternatively: Isocitrate + NADP+ <=> 2-Oxoglutarate + CO2 + NADPH + H+ (R00267, EC 1.1.1.42). Catalysed by isocitrate dehydrogenase: icd.
4. 2-Oxoglutarate + Enzyme N6-(lipoyl)lysine => [Dihydrolipoyllysine-residue succinyltransferase] S-succinyldihydrolipoyllysine. 2-Oxoglutarate + Thiamin diphosphate <=> 3-Carboxy-1-hydroxypropyl-ThPP + CO2 (R00621, EC 1.2.4.2). Catalysed by 2-oxoglutarate dehydrogenase E1 component: sucA_1 (NCTC13098_05285). Then: 3-Carboxy-1-hydroxypropyl-ThPP + Enzyme N6-(lipoyl)lysine <=> [Dihydrolipoyllysine-residue succinyltransferase] S-succinyldihydrolipoyllysine + Thiamin diphosphate (R03316, EC 1.2.4.2). Catalysed by 2-oxoglutarate dehydrogenase E1 component: sucA_1. Alternatively: 2-Oxoglutarate + Enzyme N6-(lipoyl)lysine <=> [Dihydrolipoyllysine-residue succinyltransferase] S-succinyldihydrolipoyllysine + CO2 (R01700, EC 1.2.4.2). Catalysed by 2-oxoglutarate dehydrogenase E1 component: sucA_1.
5. [Dihydrolipoyllysine-residue succinyltransferase] S-succinyldihydrolipoyllysine => Succinyl-CoA + Enzyme N6-(dihydrolipoyl)lysine. Succinyl-CoA + Enzyme N6-(dihydrolipoyl)lysine <=> CoA + [Dihydrolipoyllysine-residue succinyltransferase] S-succinyldihydrolipoyllysine (R02570, EC 2.3.1.61). Catalysed by 2-oxoglutarate dehydrogenase E2 component (dihydrolipoamide succinyltransferase): sucB (NCTC13098_05284).
6. Enzyme N6-(dihydrolipoyl)lysine => Enzyme N6-(lipoyl)lysine. Enzyme N6-(dihydrolipoyl)lysine + NAD+ <=> Enzyme N6-(lipoyl)lysine + NADH + H+ (R07618, EC 1.8.1.4). Catalysed by dihydrolipoyl dehydrogenase: lpdA (NCTC13098_06164).
7. Succinyl-CoA <=> Succinate. ATP + Succinate + CoA <=> ADP + Orthophosphate + Succinyl-CoA (R00405, EC 6.2.1.5). Catalysed by succinyl-CoA synthetase alpha subunit: sucD_2 (NCTC13098_05282); succinyl-CoA synthetase beta subunit: sucC (NCTC13098_05283).
8. Succinate <=> Fumarate. Quinone + Succinate <=> Hydroquinone + Fumarate (R02164, EC 1.3.5.1). Catalysed by succinate dehydrogenase flavoprotein subunit: sdhA (NCTC13098_05290); succinate dehydrogenase cytochrome b subunit: sdhC (NCTC13098_05292); succinate dehydrogenase membrane anchor subunit: sdhD (NCTC13098_05291); succinate dehydrogenase flavoprotein subunit: frdA (NCTC13098_06729); succinate dehydrogenase iron-sulfur subunit: frdB (NCTC13098_06730); succinate dehydrogenase subunit C: frdC (NCTC13098_06731); succinate dehydrogenase subunit D: frdD (NCTC13098_06732).
9. Fumarate <=> (S)-Malate. (S)-Malate <=> Fumarate + H2O (R01082, EC 4.2.1.2). Catalysed by fumarate hydratase, class I: fumA (NCTC13098_03361), fumB (NCTC13098_03391); fumarate hydratase, class II: fumC_1 (NCTC13098_03362).
10. (S)-Malate => Oxaloacetate. (S)-Malate + NAD+ <=> Oxaloacetate + NADH + H+ (R00342, EC 1.1.1.37). Catalysed by malate dehydrogenase: mdh (NCTC13098_00627). Alternatively: (S)-Malate + Quinone <=> Oxaloacetate + Hydroquinone (R00361, EC 1.1.5.4). Catalysed by malate dehydrogenase (quinone): mqo_2 (NCTC13098_02066), mqo_3 (NCTC13098_03403).

Formaldehyde assimilation, ribulose monophosphate pathway (module M00345, complete in this genome)
1. D-Ribulose 5-phosphate + Formaldehyde <=> D-arabino-Hex-3-ulose 6-phosphate (R05338, EC 4.1.2.43). Catalysed by 3-hexulose-6-phosphate synthase: NCTC13098_03929.
2. D-arabino-Hex-3-ulose 6-phosphate <=> D-Fructose 6-phosphate (R05339, EC 5.3.1.27). Catalysed by 6-phospho-3-hexuloisomerase: hxlB (NCTC13098_03928).
3. D-Fructose 6-phosphate => D-Fructose 1,6-bisphosphate. Reaction R00756 (pfkA_1, pfkA_2, pfkB), as in step 3 of module M00001.
4. D-Fructose 1,6-bisphosphate <=> D-Glyceraldehyde 3-phosphate. Reaction R01068 (fbaA, fba, fbaB_1), as in step 4 of module M00001.

Glyoxylate cycle (module M00012, complete in this genome)
1. Acetyl-CoA + Oxaloacetate <=> Citrate. Reaction R00351 (gltA_1, gltA_2), as in step 1 of module M00009.
2. Citrate => cis-Aconitate. Reaction R01325 (acnB, acnA), as in step 2 of module M00009.
3. cis-Aconitate => Isocitrate. Reaction R01900 (acnB, acnA), as in step 2 of module M00009.
4. Isocitrate => Glyoxylate. Isocitrate <=> Succinate + Glyoxylate (R00479, EC 4.1.3.1). Catalysed by isocitrate/methylisocitrate lyase: aceA (NCTC13098_06910).
5. Acetyl-CoA + Glyoxylate <=> (S)-Malate. (S)-Malate + CoA <=> Acetyl-CoA + H2O + Glyoxylate (R00472, EC 2.3.3.9). Catalysed by malate synthase: aceB_2 (NCTC13098_06912).
6. (S)-Malate <=> Oxaloacetate. Reaction R00342 (mdh), as in step 10 of module M00009.

Glycine cleavage system (module M00621, complete in this genome)
1. Glycine + Lipoylprotein <=> [Protein]-S8-aminomethyldihydrolipoyllysine + CO2 (R03425, EC 1.4.4.2). Catalysed by glycine cleavage system P protein (glycine dehydrogenase): gcvP_2 (NCTC13098_01062).
2. [Protein]-S8-aminomethyldihydrolipoyllysine + Tetrahydrofolate <=> Dihydrolipoylprotein + 5,10-Methylenetetrahydrofolate + Ammonia (R04125, EC 2.1.2.10). Catalysed by glycine cleavage system T protein (aminomethyltransferase): gcvT (NCTC13098_01059).
3. Dihydrolipoylprotein => Lipoylprotein. Dihydrolipoylprotein + NAD+ <=> Lipoylprotein + NADH + H+ (R03815, EC 1.8.1.4). Catalysed by dihydrolipoyl dehydrogenase: lpdA.
4. From the substrate of step 2: Glycine + Tetrahydrofolate => Ammonia + 5,10-Methylenetetrahydrofolate. Glycine + Tetrahydrofolate + NAD+ <=> 5,10-Methylenetetrahydrofolate + Ammonia + CO2 + NADH + H+ (R01221, EC 1.4.1.27). Catalysed by glycine cleavage system P protein (glycine dehydrogenase): gcvP_2; dihydrolipoyl dehydrogenase: lpdA; glycine cleavage system T protein (aminomethyltransferase): gcvT; glycine cleavage system H protein: gcvH (NCTC13098_01060).

Serine biosynthesis, glycerate-3P => serine (module M00020, complete in this genome)
1. 3-Phospho-D-glycerate => 3-Phosphonooxypyruvate. 3-Phospho-D-glycerate + NAD+ <=> 3-Phosphonooxypyruvate + NADH + H+ (R01513, EC 1.1.1.95). Catalysed by D-3-phosphoglycerate dehydrogenase / 2-oxoglutarate reductase: serA (NCTC13098_01047), NCTC13098_05402.
2. 3-Phosphonooxypyruvate => O-Phospho-L-serine. O-Phospho-L-serine + 2-Oxoglutarate <=> 3-Phosphonooxypyruvate + L-Glutamate (R04173, EC 2.6.1.52). Catalysed by phosphoserine aminotransferase: serC_1 (NCTC13098_05041).
3. O-Phospho-L-serine => L-Serine. O-Phospho-L-serine + H2O <=> L-Serine + Orthophosphate (R00582, EC 3.1.3.3). Catalysed by phosphoserine phosphatase: serB (NCTC13098_06349).

Pyruvate oxidation, pyruvate => acetyl-CoA (module M00307, complete in this genome)
1. Pyruvate + Thiamin diphosphate => 2-(alpha-Hydroxyethyl)thiamine diphosphate. Reaction R00014. No gene is listed for this step.
2. 2-(alpha-Hydroxyethyl)thiamine diphosphate + Enzyme N6-(lipoyl)lysine => [Dihydrolipoyllysine-residue acetyltransferase] S-acetyldihydrolipoyllysine + Thiamin diphosphate. Reaction R03270. No gene is listed for this step.
3. [Dihydrolipoyllysine-residue acetyltransferase] S-acetyldihydrolipoyllysine => Acetyl-CoA + Enzyme N6-(dihydrolipoyl)lysine. Acetyl-CoA + Enzyme N6-(dihydrolipoyl)lysine <=> CoA + [Dihydrolipoyllysine-residue acetyltransferase] S-acetyldihydrolipoyllysine (R02569, EC 2.3.1.12). Catalysed by pyruvate dehydrogenase E2 component (dihydrolipoyllysine-residue acetyltransferase): aceF (NCTC13098_06165).
- Alternative to steps 1-3: Pyruvate => Acetyl-CoA. Pyruvate + CoA + NAD+ <=> Acetyl-CoA + CO2 + NADH + H+ (R00209, EC 1.2.1.104). Catalysed by dihydrolipoyl dehydrogenase: lpdA; pyruvate dehydrogenase E2 component (dihydrolipoyllysine-residue acetyltransferase): aceF. Alternatively: 2 Reduced ferredoxin + Acetyl-CoA + CO2 + 2 H+ <=> 2 Oxidized ferredoxin + Pyruvate + CoA (R01196, EC 1.2.7.1). Catalysed by pyruvate-ferredoxin/flavodoxin oxidoreductase: porA_1 (NCTC13098_03604). Alternatively: Pyruvate + CoA + Oxidized flavodoxin <=> Acetyl-CoA + CO2 + Reduced flavodoxin (R10866, EC 1.2.8.1). Catalysed by pyruvate-ferredoxin/flavodoxin oxidoreductase: porA_1.
4. Enzyme N6-(dihydrolipoyl)lysine => Enzyme N6-(lipoyl)lysine. Reaction R07618 (lpdA), as in step 6 of module M00009.

Cysteine biosynthesis, serine => cysteine (module M00021, complete in this genome)
1. L-Serine => O-Acetyl-L-serine. L-Serine + Acetyl-CoA <=> O-Acetyl-L-serine + CoA (R00586, EC 2.3.1.30). Catalysed by serine O-acetyltransferase: cysE_1 (NCTC13098_00160), cysE_3 (NCTC13098_02572).
2. O-Acetyl-L-serine + Hydrogen sulfide => L-Cysteine. O-Acetyl-L-serine + Hydrogen sulfide <=> L-Cysteine + Acetate (R00897, EC 2.5.1.47). Catalysed by cysteine synthase: cysK_1 (NCTC13098_01852), cysK_3 (NCTC13098_05772).

Phosphate acetyltransferase-acetate kinase pathway, acetyl-CoA => acetate (module M00579, complete in this genome)
1. Acetyl-CoA <=> Acetyl phosphate. Acetyl-CoA + Orthophosphate <=> CoA + Acetyl phosphate (R00230, EC 2.3.1.8). Catalysed by phosphate acetyltransferase: pta (NCTC13098_01972); putative phosphotransacetylase: pduL_2 (NCTC13098_04246).
2. Acetyl phosphate <=> Acetate. ATP + Acetate <=> ADP + Acetyl phosphate (R00315, EC 2.7.2.1). Catalysed by acetate kinase: ackA (NCTC13098_01973).

Reductive pentose phosphate cycle (Calvin cycle) (module M00165, partly present)
1. CO2 + D-Ribulose 1,5-bisphosphate => 3-Phospho-D-glycerate. Reaction R00024. No gene is listed for this step.
2. 3-Phospho-D-glycerate <=> 3-Phospho-D-glyceroyl phosphate. Reaction R01512 (pgk), as in step 7 of module M00001.
3. 3-Phospho-D-glyceroyl phosphate <=> D-Glyceraldehyde 3-phosphate. Reaction R01061 (gap_1, gap_3, gapA_2), as in step 6 of module M00001.
4. D-Glyceraldehyde 3-phosphate <=> Glycerone phosphate. Reaction R01015 (tpiA_1), as in step 5 of module M00001.
5. D-Glyceraldehyde 3-phosphate + Glycerone phosphate <=> D-Fructose 1,6-bisphosphate. Reaction R01068 (fbaA, fba, fbaB_1), as in step 4 of module M00001.
6. D-Fructose 1,6-bisphosphate => D-Fructose 6-phosphate. D-Fructose 1,6-bisphosphate + H2O <=> D-Fructose 6-phosphate + Orthophosphate (R00762, EC 3.1.3.11). Catalysed by fructose-1,6-bisphosphatase II: glpX (NCTC13098_00109); fructose-1,6-bisphosphatase I: fbp (NCTC13098_06661).
7. D-Fructose 6-phosphate + D-Glyceraldehyde 3-phosphate <=> D-Erythrose 4-phosphate + D-Xylulose 5-phosphate. Reaction R01067 (tktA_1, tktA_2, tktA_3, tktB_1, tktA_4, dxs_1, tktA_5, tktB_2, dxs_2, dxs_3, tkt), as in step 8 of module M00004.
8. D-Erythrose 4-phosphate + Glycerone phosphate => Sedoheptulose 1,7-bisphosphate. Sedoheptulose 1,7-bisphosphate <=> Glycerone phosphate + D-Erythrose 4-phosphate (R01829, EC 4.1.2.13). Catalysed by fructose-bisphosphate aldolase, class II: fbaA, fba; fructose-bisphosphate aldolase, class I: fbaB_1.
9. From the product of step 7: D-Erythrose 4-phosphate + D-Fructose 6-phosphate <=> Sedoheptulose 7-phosphate + D-Glyceraldehyde 3-phosphate. Reaction R08575 (talA_1, talA_2, talB_2), as in step 7 of module M00004.
10. From the product of step 8: Sedoheptulose 1,7-bisphosphate => Sedoheptulose 7-phosphate. Reaction R01845. No gene is listed for this step.
11. Sedoheptulose 7-phosphate + D-Glyceraldehyde 3-phosphate <=> D-Ribose 5-phosphate + D-Xylulose 5-phosphate. Reaction R01641 (tktA_1, tktA_2, tktA_3, tktB_1, tktA_4, dxs_1, tktA_5, tktB_2, dxs_2, dxs_3, tkt), as in step 6 of module M00004.
12. D-Ribose 5-phosphate <=> D-Ribulose 5-phosphate. Reaction R01056 (rpiA, rpiB), as in step 5 of module M00004.
13. From the product of step 11: D-Xylulose 5-phosphate <=> D-Ribulose 5-phosphate. Reaction R01529 (rpe), as in step 4 of module M00004.
14. D-Ribulose 5-phosphate => D-Ribulose 1,5-bisphosphate. ATP + D-Ribulose 5-phosphate <=> ADP + D-Ribulose 1,5-bisphosphate (R01523, EC 2.7.1.19). Catalysed by phosphoribulokinase: cfxP (NCTC13098_00478).

Reductive citrate cycle (Arnon-Buchanan cycle) (module M00173, partly present)
1. Acetyl-CoA <=> Pyruvate. Reaction R01196 (porA_1), as in the alternative to steps 1-3 of module M00307. Alternatively: Reaction R10866 (porA_1), as in the alternative to steps 1-3 of module M00307.
2. Pyruvate => Phosphoenolpyruvate. ATP + Pyruvate + H2O <=> AMP + Phosphoenolpyruvate + Orthophosphate (R00199, EC 2.7.9.2). Catalysed by pyruvate, water dikinase: ppsA (NCTC13098_03076).
3. Phosphoenolpyruvate => Oxaloacetate. Orthophosphate + Oxaloacetate <=> H2O + Phosphoenolpyruvate + CO2 (R00345, EC 4.1.1.31). Catalysed by phosphoenolpyruvate carboxylase: ppc (NCTC13098_07088).
4. Oxaloacetate <=> (S)-Malate. Reaction R00342 (mdh), as in step 10 of module M00009.
5. (S)-Malate <=> Fumarate. Reaction R01082 (fumA, fumB, fumC_1), as in step 9 of module M00009.
6. Fumarate <=> Succinate. Reaction R02164 (sdhA, sdhC, sdhD, frdA, frdB, frdC, frdD), as in step 8 of module M00009.
7. Succinate <=> Succinyl-CoA. Reaction R00405 (sucD_2, sucC), as in step 7 of module M00009.
8. Succinyl-CoA <=> 2-Oxoglutarate. Reaction R01197. No gene is listed for this step.
9. 2-Oxoglutarate <=> Isocitrate. Reaction R00267 (icd), as in step 3 of module M00009.
10. Isocitrate => cis-Aconitate. Reaction R01900 (acnB, acnA), as in step 2 of module M00009.
11. cis-Aconitate => Citrate. Reaction R01325 (acnB, acnA), as in step 2 of module M00009.
12. Citrate => (3S)-Citryl-CoA. Reaction R01322. No gene is listed for this step.
13. (3S)-Citryl-CoA => Oxaloacetate + Acetyl-CoA. Reaction R00354. No gene is listed for this step.

Formaldehyde assimilation, serine pathway (module M00346, partly present)
1. Glycine => L-Serine. 5,10-Methylenetetrahydrofolate + Glycine + H2O <=> Tetrahydrofolate + L-Serine (R00945, EC 2.1.2.1). Catalysed by glycine hydroxymethyltransferase: glyA (NCTC13098_01729).
2. L-Serine => Hydroxypyruvate. Reaction R00588. No gene is listed for this step.
3. Hydroxypyruvate => D-Glycerate. Reaction R01388. No gene is listed for this step.
4. D-Glycerate => 2-Phospho-D-glycerate. D-Glycerate + ATP <=> 2-Phospho-D-glycerate + ADP (R08572, EC 2.7.1.165). Catalysed by glycerate 2-kinase: NCTC13098_04561.
5. 2-Phospho-D-glycerate <=> Phosphoenolpyruvate. Reaction R00658 (eno), as in step 9 of module M00001.
6. Phosphoenolpyruvate => Oxaloacetate. Reaction R00345 (ppc), as in step 3 of module M00173.
7. Oxaloacetate <=> (S)-Malate. Reaction R00342 (mdh), as in step 10 of module M00009.
8. (S)-Malate => L-Malyl-CoA. Reaction R01256. No gene is listed for this step.
9. L-Malyl-CoA <=> Glyoxylate. Reaction R00473. No gene is listed for this step.
10. Glyoxylate => Glycine. Reaction R00588. No gene is listed for this step.

Further reactions
- Acetyl-CoA => Malonyl-CoA. ATP + Acetyl-CoA + HCO3- <=> ADP + Orthophosphate + Malonyl-CoA (R00742, EC 6.4.1.2). Catalysed by acetyl-CoA carboxylase, biotin carboxylase subunit: accC (NCTC13098_00604); acetyl-CoA carboxylase carboxyl transferase subunit alpha: accA (NCTC13098_06063); acetyl-CoA carboxylase carboxyl transferase subunit beta: accD_1 (NCTC13098_01937); acetyl-CoA carboxylase biotin carboxyl carrier protein: accB (NCTC13098_00605).
- 3-Hydroxypropionyl-CoA => Propenoyl-CoA. 3-Hydroxypropionyl-CoA <=> Propenoyl-CoA + H2O (R03045, EC 4.2.1.17). Catalysed by 3-hydroxyacyl-CoA dehydrogenase / enoyl-CoA hydratase / 3-hydroxybutyryl-CoA epimerase: fadJ (NCTC13098_01915); 3-hydroxyacyl-CoA dehydrogenase / enoyl-CoA hydratase / 3-hydroxybutyryl-CoA epimerase / enoyl-CoA isomerase: fadB (NCTC13098_06973).
- Crotonoyl-CoA <=> (S)-3-Hydroxybutanoyl-CoA. (S)-3-Hydroxybutanoyl-CoA <=> Crotonoyl-CoA + H2O (R03026, EC 4.2.1.17). Catalysed by 3-hydroxyacyl-CoA dehydrogenase / enoyl-CoA hydratase / 3-hydroxybutyryl-CoA epimerase: fadJ; 3-hydroxyacyl-CoA dehydrogenase / enoyl-CoA hydratase / 3-hydroxybutyryl-CoA epimerase / enoyl-CoA isomerase: fadB.
- (S)-3-Hydroxybutanoyl-CoA <=> Acetoacetyl-CoA. (S)-3-Hydroxybutanoyl-CoA + NAD+ <=> Acetoacetyl-CoA + NADH + H+ (R01975, EC 1.1.1.35). Catalysed by 3-hydroxyacyl-CoA dehydrogenase / enoyl-CoA hydratase / 3-hydroxybutyryl-CoA epimerase: fadJ; 3-hydroxyacyl-CoA dehydrogenase / enoyl-CoA hydratase / 3-hydroxybutyryl-CoA epimerase / enoyl-CoA isomerase: fadB.
- Acetoacetyl-CoA <=> Acetyl-CoA. 2 Acetyl-CoA <=> CoA + Acetoacetyl-CoA (R00238, EC 2.3.1.9). Catalysed by acetyl-CoA C-acetyltransferase: thlA_2 (NCTC13098_01248).
- Hydrogen peroxide => Oxygen. 2 Hydrogen peroxide <=> Oxygen + 2 H2O (R00009, EC 1.11.1.6). Catalysed by catalase: katE_1 (NCTC13098_04193), srpA (NCTC13098_04836).
- (S)-Malate <=> Pyruvate. (S)-Malate + NAD+ <=> Pyruvate + CO2 + NADH + H+ (R00214, EC 1.1.1.38). Catalysed by malate dehydrogenase (oxaloacetate-decarboxylating): maeA_1 (NCTC13098_02722), maeA_2 (NCTC13098_03788), maeA_3 (NCTC13098_04546).
- Acetate => Acetyl-CoA. ATP + Acetate + CoA <=> AMP + Diphosphate + Acetyl-CoA (R00235, EC 6.2.1.1). Catalysed by acetyl-CoA synthetase: acs_1 (NCTC13098_06798), acs_2 (NCTC13098_06799).
- CO2 => Formate. CO2 + Hydrogen <=> Formate (R12754, EC 1.17.98.5). Catalysed by formate dehydrogenase (hydrogenase) / hydrogen-dependent carbon dioxide reductase: fdhF_2 (NCTC13098_03133), fdhF_8 (NCTC13098_06795).
- 10-Formyltetrahydrofolate => 5,10-Methenyltetrahydrofolate. 5,10-Methenyltetrahydrofolate + H2O <=> 10-Formyltetrahydrofolate + H+ (R01655, EC 3.5.4.9). Catalysed by methylenetetrahydrofolate dehydrogenase (NADP+) / methenyltetrahydrofolate cyclohydrolase: folD (NCTC13098_05669).
- 5,10-Methenyltetrahydrofolate => 5,10-Methylenetetrahydrofolate. 5,10-Methylenetetrahydrofolate + NADP+ <=> 5,10-Methenyltetrahydrofolate + NADPH (R01220, EC 1.5.1.5). Catalysed by methylenetetrahydrofolate dehydrogenase (NADP+) / methenyltetrahydrofolate cyclohydrolase: folD.
- 5,10-Methylenetetrahydrofolate => 5-Methyltetrahydrofolate. 5-Methyltetrahydrofolate + NAD+ <=> 5,10-Methylenetetrahydrofolate + NADH + H+ (R07168, EC 1.5.1.54). Catalysed by methylenetetrahydrofolate reductase (NADH): metF (NCTC13098_07094).
- 3-Oxopropanoate => Acetyl-CoA. 3-Oxopropanoate + CoA + NAD+ <=> Acetyl-CoA + CO2 + NADH + H+ (R00705, EC 1.2.1.18, 1.2.1.27). Catalysed by malonate-semialdehyde dehydrogenase (acetylating) / methylmalonate-semialdehyde dehydrogenase: iolA (NCTC13098_06587).
- 3-Oxopropanoate => Acetyl-CoA. 3-Oxopropanoate + CoA + NADP+ <=> Acetyl-CoA + CO2 + NADPH + H+ (R00706, EC 1.2.1.18). Catalysed by malonate-semialdehyde dehydrogenase (acetylating) / methylmalonate-semialdehyde dehydrogenase: iolA.
- 2-Dehydro-3-deoxy-D-gluconate => 2-Dehydro-3-deoxy-6-phospho-D-gluconate. ATP + 2-Dehydro-3-deoxy-D-gluconate <=> ADP + 2-Dehydro-3-deoxy-6-phospho-D-gluconate (R01541, EC 2.7.1.45). Catalysed by 2-dehydro-3-deoxygluconokinase: ydjH_1 (NCTC13098_00228), ydjH_2 (NCTC13098_00289).
- Oxaloacetate => Phosphoenolpyruvate. ATP + Oxaloacetate <=> ADP + Phosphoenolpyruvate + CO2 (R00341, EC 4.1.1.49). Catalysed by phosphoenolpyruvate carboxykinase (ATP): pckA_1 (NCTC13098_00438), pckA_2 (NCTC13098_02935).
- (S)-Malate <=> Pyruvate + CO2. (S)-Malate + NADP+ <=> Pyruvate + CO2 + NADPH + H+ (R00216, EC 1.1.1.40). Catalysed by malate dehydrogenase (oxaloacetate-decarboxylating)(NADP+): maeB (NCTC13098_01831).
- D-Ribose 5-phosphate <=> 5-Phospho-alpha-D-ribose 1-diphosphate. ATP + D-Ribose 5-phosphate <=> AMP + 5-Phospho-alpha-D-ribose 1-diphosphate (R01049, EC 2.7.6.1). Catalysed by ribose-phosphate pyrophosphokinase: prs (NCTC13098_02981).
- 2-Oxoglutarate <=> L-Glutamate. L-Glutamate + NADP+ + H2O <=> 2-Oxoglutarate + Ammonia + NADPH + H+ (R00248, EC 1.4.1.3). Catalysed by glutamate dehydrogenase (NAD(P)+): gdhA_2 (NCTC13098_03996).
- (Z)-But-2-ene-1,2,3-tricarboxylate <=> (2S,3R)-3-Hydroxybutane-1,2,3-tricarboxylate. (2S,3R)-3-Hydroxybutane-1,2,3-tricarboxylate <=> (Z)-But-2-ene-1,2,3-tricarboxylate + H2O (R04425, EC 4.2.1.99). Catalysed by aconitate hydratase 2 / 2-methylisocitrate dehydratase: acnB; aconitate hydratase A / 2-methylisocitrate dehydratase: acnA.
- (S)-3-Hydroxybutanoyl-CoA <=> Acetoacetyl-CoA. (S)-3-Hydroxybutanoyl-CoA + NADP+ <=> Acetoacetyl-CoA + NADPH + H+ (R01976, EC 1.1.1.157). Catalysed by 3-hydroxybutyryl-CoA dehydrogenase: paaH (NCTC13098_04017).
- 2-Oxoglutarate => Succinyl-CoA. 2-Oxoglutarate + CoA + NAD+ <=> Succinyl-CoA + CO2 + NADH + H+ (R08549, EC 1.2.1.105). Catalysed by 2-oxoglutarate dehydrogenase E1 component: sucA_1; dihydrolipoyl dehydrogenase: lpdA; 2-oxoglutarate dehydrogenase E2 component (dihydrolipoamide succinyltransferase): sucB.
- alpha-D-Glucose 6-phosphate <=> beta-D-Fructose 6-phosphate (R02740, EC 5.3.1.9). Catalysed by glucose-6-phosphate isomerase: pgi; glucose-6-phosphate isomerase, archaeal: NCTC13098_06292, NCTC13098_06293.
- L-Serine => Ammonia + Pyruvate. L-Serine <=> Pyruvate + Ammonia (R00220, EC 4.3.1.17, 4.3.1.19). Catalysed by L-serine dehydratase: sdaA_1 (NCTC13098_02785); threonine dehydratase: ilvA (NCTC13098_07057).
- Ammonia => Carbamoyl phosphate. ATP + Ammonia + HCO3- <=> ADP + Carbamoyl phosphate + H2O (R00150, EC 2.7.2.2). Catalysed by carbamate kinase: arcC1_2 (NCTC13098_03253).
- Formate => CO2. Formate + NAD+ <=> H+ + CO2 + NADH (R00519, EC 1.17.1.9). Catalysed by formate dehydrogenase iron-sulfur subunit: fdoH_1 (NCTC13098_06026), fdoH_3 (NCTC13098_07144); formate dehydrogenase subunit gamma: fdoI_1 (NCTC13098_06028), fdoI_2 (NCTC13098_07145).
- D-Gluconic acid => 6-Phospho-D-gluconate. ATP + D-Gluconic acid <=> ADP + 6-Phospho-D-gluconate (R01737, EC 2.7.1.12). Catalysed by gluconokinase: gntK_1 (NCTC13098_00398), gntK_2 (NCTC13098_06274).
- Formaldehyde => Formate. S-Formylglutathione + H2O <=> Formate + Glutathione (R00527, EC 3.1.2.12). Catalysed by S-formylglutathione hydrolase: yeiG (NCTC13098_02119).
- Formaldehyde => Formate. S-(Hydroxymethyl)glutathione + NAD+ <=> S-Formylglutathione + NADH + H+ (R06983, EC 1.1.1.284). Catalysed by S-(hydroxymethyl)glutathione dehydrogenase / alcohol dehydrogenase: frmA_2 (NCTC13098_03958).
- D-Glucono-1,5-lactone => D-Gluconic acid. D-Glucono-1,5-lactone + H2O <=> D-Gluconic acid (R01519, EC 3.1.1.17). Catalysed by gluconolactonase: gnl (NCTC13098_00193).

Modules complete in this genome
- Serine biosynthesis, glycerate-3P => serine (M00020)
- Cysteine biosynthesis, serine => cysteine (M00021)
- Formaldehyde assimilation, ribulose monophosphate pathway (M00345)
- Citrate cycle, first carbon oxidation, oxaloacetate => 2-oxoglutarate (M00010)
- Citrate cycle, second carbon oxidation, 2-oxoglutarate => oxaloacetate (M00011)
- Glyoxylate cycle (M00012)
- Glycolysis, core module involving three-carbon compounds (M00002)
- Pentose phosphate pathway (Pentose phosphate cycle) (M00004)
- PRPP biosynthesis, ribose-5P => PRPP (M00005)
- Pentose phosphate pathway, oxidative phase, glucose-6P => ribulose-5P (M00006)
- Glycolysis (Embden-Meyerhof pathway), glucose => pyruvate (M00001)
- Pentose phosphate pathway, non-oxidative phase, fructose-6P => ribose-5P (M00007)
- Citrate cycle (TCA cycle, Krebs cycle) (M00009)
- Glycine cleavage system (M00621)
- Phosphate acetyltransferase-acetate kinase pathway, acetyl-CoA => acetate (M00579)
- Pentose phosphate pathway, archaea, fructose-6P => ribose-5P (M00580)
- CAM (Crassulacean acid metabolism), dark (M00168)
- Pyruvate oxidation, pyruvate => acetyl-CoA (M00307)
